Pathway: Metabolic pathways - Corynebacterium pseudotuberculosis 258 (part 3 of 5)
KEGG pathway coe01100
Organism: Corynebacterium pseudotuberculosis 258 (Prokaryotes > Bacteria > Actinomycetota > Corynebacterium)
The steps and any description are KEGG's general ones. This genome's genes are matched to them by orthology.

Arginine biosynthesis, ornithine => arginine (module M00844, complete in this genome):
3. N-(L-Arginino)succinate <=> L-Arginine + Fumarate. N-(L-Arginino)succinate <=> Fumarate + L-Arginine (R01086, EC 4.3.2.1). Catalysed by argininosuccinate lyase: argH (CP258_04990).

GDP-Man biosynthesis, Fru-6P => GDP-Man (module M01000, complete in this genome):
1. D-Fructose 6-phosphate <=> D-Mannose 6-phosphate. D-Mannose 6-phosphate <=> D-Fructose 6-phosphate (R00772, EC 5.3.1.8). Catalysed by mannose-6-phosphate isomerase: manA (CP258_02715).
2. D-Mannose 6-phosphate <=> D-Mannose 1-phosphate (R01818, EC 5.4.2.8). Catalysed by phosphomannomutase: CP258_00940, CP258_02535, CP258_02705.
3. D-Mannose 1-phosphate <=> GDP-mannose. GTP + D-Mannose 1-phosphate <=> Diphosphate + GDP-mannose (R00885, EC 2.7.7.13). Catalysed by mannose-1-phosphate guanylyltransferase: CP258_02680.

Cysteine biosynthesis, serine => cysteine (module M00021, complete in this genome):
1. L-Serine <=> O-Acetyl-L-serine. L-Serine + Acetyl-CoA <=> O-Acetyl-L-serine + CoA (R00586, EC 2.3.1.30). Catalysed by serine O-acetyltransferase: cysE (CP258_08800).
2. O-Acetyl-L-serine + Hydrogen sulfide <=> L-Cysteine. O-Acetyl-L-serine + Hydrogen sulfide <=> L-Cysteine + Acetate (R00897, EC 2.5.1.47). Catalysed by cysteine synthase: cysK (CP258_08795).

Phosphate acetyltransferase-acetate kinase pathway, acetyl-CoA => acetate (module M00579, complete in this genome):
1. Acetyl-CoA <=> Acetyl phosphate. Acetyl-CoA + Orthophosphate <=> CoA + Acetyl phosphate (R00230, EC 2.3.1.8). Catalysed by phosphate acetyltransferase: CP258_09495.
2. Acetyl phosphate <=> Acetate. ATP + Acetate <=> ADP + Acetyl phosphate (R00315, EC 2.7.2.1). Catalysed by acetate kinase: CP258_09490.

Glycogen degradation, glycogen => glucose-6P (module M00855, complete in this genome):
1. Starch <=> D-Glucose 1-phosphate. Starch + Orthophosphate <=> Amylose + D-Glucose 1-phosphate (R02111, EC 2.4.1.1). Catalysed by glycogen phosphorylase: glgP (CP258_06975); 4-alpha-glucanotransferase: malQ (CP258_07855); pullulanase: pulA (CP258_03680).
2. D-Glucose 1-phosphate <=> D-Glucose 6-phosphate (R08639, EC 5.4.2.2). Catalysed by phosphoglucomutase: CP258_08730.

Tetrahydrofolate biosynthesis, GTP => THF (module M00126, partly present):
1. GTP <=> Formamidopyrimidine nucleoside triphosphate. GTP + H2O <=> Formamidopyrimidine nucleoside triphosphate (R00428, EC 3.5.4.16). Catalysed by GTP cyclohydrolase IA: folE (CP258_09290).
2. Formamidopyrimidine nucleoside triphosphate <=> 2,5-Diaminopyrimidine nucleoside triphosphate. Formamidopyrimidine nucleoside triphosphate + H2O <=> 2,5-Diaminopyrimidine nucleoside triphosphate + Formate (R05046, EC 3.5.4.16). Catalysed by GTP cyclohydrolase IA: folE.
3. 2,5-Diaminopyrimidine nucleoside triphosphate <=> 2,5-Diamino-6-(5'-triphosphoryl-3',4'-trihydroxy-2'-oxopentyl)-amino-4-oxopyrimidine (R05048, EC 3.5.4.16). Catalysed by GTP cyclohydrolase IA: folE.
4. 2,5-Diamino-6-(5'-triphosphoryl-3',4'-trihydroxy-2'-oxopentyl)-amino-4-oxopyrimidine <=> 7,8-Dihydroneopterin 3'-triphosphate. 7,8-Dihydroneopterin 3'-triphosphate + H2O <=> 2,5-Diamino-6-(5'-triphosphoryl-3',4'-trihydroxy-2'-oxopentyl)-amino-4-oxopyrimidine (R04639, EC 3.5.4.16). Catalysed by GTP cyclohydrolase IA: folE.
5. 7,8-Dihydroneopterin 3'-triphosphate <=> Dihydroneopterin phosphate. Reaction R04638. No gene is listed for this step.
6. Dihydroneopterin phosphate <=> 7,8-Dihydroneopterin. Reaction R04621. No gene is listed for this step.
7. 7,8-Dihydroneopterin <=> 6-(Hydroxymethyl)-7,8-dihydropterin. 7,8-Dihydroneopterin <=> Glycolaldehyde + 6-(Hydroxymethyl)-7,8-dihydropterin (R03504, EC 4.1.2.25). Catalysed by 7,8-dihydroneopterin aldolase/epimerase/oxygenase: folB (CP258_09280).
8. 6-(Hydroxymethyl)-7,8-dihydropterin <=> 6-Hydroxymethyl-7,8-dihydropterin diphosphate. ATP + 6-(Hydroxymethyl)-7,8-dihydropterin <=> AMP + 6-Hydroxymethyl-7,8-dihydropterin diphosphate (R03503, EC 2.7.6.3). Catalysed by 2-amino-4-hydroxy-6-hydroxymethyldihydropteridine diphosphokinase: folK (CP258_09275).
9. From the product of step 7: 6-(Hydroxymethyl)-7,8-dihydropterin <=> Dihydropteroate. 6-(Hydroxymethyl)-7,8-dihydropterin + 4-Aminobenzoate <=> Dihydropteroate + H2O (R03066, EC 2.5.1.15). Catalysed by dihydropteroate synthase: folP (CP258_09285).
10. From the product of step 8: 6-Hydroxymethyl-7,8-dihydropterin diphosphate <=> Dihydropteroate. 6-Hydroxymethyl-7,8-dihydropterin diphosphate + 4-Aminobenzoate <=> Diphosphate + Dihydropteroate (R03067, EC 2.5.1.15). Catalysed by dihydropteroate synthase: folP.
11. Dihydropteroate <=> Dihydrofolate. ATP + Dihydropteroate + L-Glutamate <=> ADP + Orthophosphate + Dihydrofolate (R02237, EC 6.3.2.12, 6.3.2.17). Catalysed by dihydrofolate synthase / folylpolyglutamate synthase: CP258_08125.
12. Dihydrofolate <=> Tetrahydrofolate. Tetrahydrofolate + NAD+ <=> Dihydrofolate + NADH + H+ (R00936, EC 1.5.1.3). Catalysed by dihydrofolate reductase: CP258_03320. Alternatively: Tetrahydrofolate + NADP+ <=> Dihydrofolate + NADPH + H+ (R00939, EC 1.5.1.3). Catalysed by dihydrofolate reductase: CP258_03320.

Cobalamin biosynthesis, aerobic, uroporphyrinogen III => precorrin 2 => cobyrinate a,c-diamide (module M00925, partly present):
1. Uroporphyrinogen III <=> Precorrin 2. 2 S-Adenosyl-L-methionine + Uroporphyrinogen III <=> 2 S-Adenosyl-L-homocysteine + Precorrin 2 (R03194, EC 2.1.1.107). Catalysed by uroporphyrin-III C-methyltransferase: cobA (CP258_06665); uroporphyrinogen III methyltransferase / synthase: CP258_01465.
2. Precorrin 2 <=> Precorrin 3A. S-Adenosyl-L-methionine + Precorrin 2 <=> S-Adenosyl-L-homocysteine + Precorrin 3A + H+ (R03948, EC 2.1.1.130). Catalysed by precorrin-2 C20-methyltransferase / precorrin-3B C17-methyltransferase: cobJ (CP258_05325).
3. Precorrin 3A <=> Precorrin 3B. Precorrin 3A + Oxygen + NADH + H+ <=> Precorrin 3B + NAD+ + H2O (R05217, EC 1.14.13.83). Catalysed by precorrin-3B synthase: CP258_05315.
4. Precorrin 3B <=> Precorrin 4. S-Adenosyl-L-methionine + Precorrin 3B <=> S-Adenosyl-L-homocysteine + Precorrin 4 (R05180, EC 2.1.1.131). Catalysed by precorrin-2 C20-methyltransferase / precorrin-3B C17-methyltransferase: cobJ.
5. Precorrin 4 <=> Precorrin 5. S-Adenosyl-L-methionine + Precorrin 4 <=> S-Adenosyl-L-homocysteine + Precorrin 5 (R05181, EC 2.1.1.133). Catalysed by precorrin-4/cobalt-precorrin-4 C11-methyltransferase: cobM (CP258_05335).
6. Precorrin 5 <=> Precorrin 6X. Precorrin 6X + Acetate + S-Adenosyl-L-homocysteine <=> Precorrin 5 + S-Adenosyl-L-methionine + H2O (R05219, EC 2.1.1.152). Catalysed by precorrin-6A synthase: cobF (CP258_03310).
7. Precorrin 6X <=> Precorrin 6Y. Precorrin 6Y + NADP+ <=> Precorrin 6X + NADPH + H+ (R05150, EC 1.3.1.54). Catalysed by precorrin-6A/cobalt-precorrin-6A reductase: CP258_05330.
8. Precorrin 6Y <=> Precorrin 8X. 2 S-Adenosyl-L-methionine + Precorrin 6Y <=> 2 S-Adenosyl-L-homocysteine + Precorrin 8X + CO2 (R05149, EC 2.1.1.132). Catalysed by precorrin-6B C5,15-methyltransferase / cobalt-precorrin-6B C5,C15-methyltransferase: CP258_05340.
9. Precorrin 8X <=> Hydrogenobyrinate (R05177, EC 5.4.99.61). Catalysed by precorrin-8X/cobalt-precorrin-8 methylmutase: CP258_05320.
10. Hydrogenobyrinate <=> Hydrogenobyrinate a,c diamide. Hydrogenobyrinate + 2 L-Glutamine + 2 ATP + 2 H2O <=> Hydrogenobyrinate a,c diamide + 2 Orthophosphate + 2 L-Glutamate + 2 ADP (R05224, EC 6.3.5.9). Catalysed by cobyrinic acid a,c-diamide synthase: CP258_06685.
11. Hydrogenobyrinate a,c diamide <=> Cob(II)yrinate a,c diamide. Hydrogenobyrinate a,c diamide + Cobalt ion + ATP + H2O <=> Cob(II)yrinate a,c diamide + Orthophosphate + ADP + H+ (R05227, EC 6.6.1.2). Catalysed by cobaltochelatase CobN: cobN (CP258_05310).

De novo purine biosynthesis, PRPP + glutamine => IMP (module M00048, partly present):
1. 5-Phospho-alpha-D-ribose 1-diphosphate + L-Glutamine <=> 5-Phosphoribosylamine. 5-Phosphoribosylamine + Diphosphate + L-Glutamate <=> L-Glutamine + 5-Phospho-alpha-D-ribose 1-diphosphate + H2O (R01072, EC 2.4.2.14). Catalysed by amidophosphoribosyltransferase: CP258_08940.
2. 5-Phosphoribosylamine <=> 5'-Phosphoribosylglycinamide. ATP + 5-Phosphoribosylamine + Glycine <=> ADP + Orthophosphate + 5'-Phosphoribosylglycinamide (R04144, EC 6.3.4.13). Catalysed by phosphoribosylamine---glycine ligase: purD (CP258_09015).
3. 5'-Phosphoribosylglycinamide <=> 5'-Phosphoribosyl-N-formylglycinamide. Reaction R04325 or R06974. No gene is listed for this step.
4. 5'-Phosphoribosyl-N-formylglycinamide <=> 2-(Formamido)-N1-(5'-phosphoribosyl)acetamidine. ATP + 5'-Phosphoribosyl-N-formylglycinamide + L-Glutamine + H2O <=> ADP + Orthophosphate + 2-(Formamido)-N1-(5'-phosphoribosyl)acetamidine + L-Glutamate (R04463, EC 6.3.5.3). Catalysed by phosphoribosylformylglycinamidine synthase subunit PurS: purS (CP258_08975); phosphoribosylformylglycinamidine synthase subunit PurQ / glutaminase: purQ (CP258_08970); phosphoribosylformylglycinamidine synthase subunit PurL: purL (CP258_08965).
5. 2-(Formamido)-N1-(5'-phosphoribosyl)acetamidine <=> Aminoimidazole ribotide. ATP + 2-(Formamido)-N1-(5'-phosphoribosyl)acetamidine <=> ADP + Orthophosphate + Aminoimidazole ribotide (R04208, EC 6.3.3.1). Catalysed by phosphoribosylformylglycinamidine cyclo-ligase: CP258_08935.
6. Aminoimidazole ribotide <=> 5-Carboxyamino-1-(5-phospho-D-ribosyl)imidazole. ATP + Aminoimidazole ribotide + HCO3- <=> ADP + Orthophosphate + 5-Carboxyamino-1-(5-phospho-D-ribosyl)imidazole (R07404, EC 6.3.4.18). Catalysed by 5-(carboxyamino)imidazole ribonucleotide synthase: CP258_02630.
7. 5-Carboxyamino-1-(5-phospho-D-ribosyl)imidazole <=> 1-(5-Phospho-D-ribosyl)-5-amino-4-imidazolecarboxylate (R07405, EC 5.4.99.18). Catalysed by 5-(carboxyamino)imidazole ribonucleotide mutase: purE (CP258_02635).
8. 1-(5-Phospho-D-ribosyl)-5-amino-4-imidazolecarboxylate <=> 1-(5'-Phosphoribosyl)-5-amino-4-(N-succinocarboxamide)-imidazole. ATP + 1-(5-Phospho-D-ribosyl)-5-amino-4-imidazolecarboxylate + L-Aspartate <=> ADP + Orthophosphate + 1-(5'-Phosphoribosyl)-5-amino-4-(N-succinocarboxamide)-imidazole (R04591, EC 6.3.2.6). Catalysed by phosphoribosylaminoimidazole-succinocarboxamide synthase: CP258_08995.
9. 1-(5'-Phosphoribosyl)-5-amino-4-(N-succinocarboxamide)-imidazole <=> 1-(5'-Phosphoribosyl)-5-amino-4-imidazolecarboxamide. 1-(5'-Phosphoribosyl)-5-amino-4-(N-succinocarboxamide)-imidazole <=> Fumarate + 1-(5'-Phosphoribosyl)-5-amino-4-imidazolecarboxamide (R04559, EC 4.3.2.2). Catalysed by adenylosuccinate lyase: CP258_09000.
10. 1-(5'-Phosphoribosyl)-5-amino-4-imidazolecarboxamide <=> 1-(5'-Phosphoribosyl)-5-formamido-4-imidazolecarboxamide. 10-Formyltetrahydrofolate + 1-(5'-Phosphoribosyl)-5-amino-4-imidazolecarboxamide <=> Tetrahydrofolate + 1-(5'-Phosphoribosyl)-5-formamido-4-imidazolecarboxamide (R04560, EC 2.1.2.3). Catalysed by phosphoribosylaminoimidazolecarboxamide formyltransferase / IMP cyclohydrolase: purH (CP258_03385).
11. 1-(5'-Phosphoribosyl)-5-formamido-4-imidazolecarboxamide <=> IMP. IMP + H2O <=> 1-(5'-Phosphoribosyl)-5-formamido-4-imidazolecarboxamide (R01127, EC 3.5.4.10). Catalysed by phosphoribosylaminoimidazolecarboxamide formyltransferase / IMP cyclohydrolase: purH.

Heme biosynthesis, plants and bacteria, glutamate => heme (module M00121, partly present):
1. L-Glutamate <=> L-Glutamyl-tRNA(Glu). tRNA(Glu) + L-Glutamate + ATP <=> L-Glutamyl-tRNA(Glu) + Diphosphate + AMP (R05578, EC 6.1.1.17). Catalysed by glutamyl-tRNA synthetase: CP258_00805, CP258_04690.
2. L-Glutamyl-tRNA(Glu) <=> (S)-4-Amino-5-oxopentanoate. Reaction R04109 (CP258_01455), as in step 1 of module M00926.
3. (S)-4-Amino-5-oxopentanoate <=> 5-Aminolevulinate. Reaction R02272 (hemL), as in step 2 of module M00926.
4. 5-Aminolevulinate <=> Porphobilinogen. Reaction R00036 (hemB), as in step 3 of module M00926.
5. Porphobilinogen <=> Hydroxymethylbilane. Reaction R00084 (hemC), as in step 4 of module M00926.
6. Hydroxymethylbilane <=> Uroporphyrinogen III. Reaction R03165 (CP258_01465), as in step 5 of module M00926.
7. Uroporphyrinogen III <=> Coproporphyrinogen III. Reaction R03197 (hemE), as in step 6 of module M00926.
8. Coproporphyrinogen III <=> Protoporphyrinogen IX. Reaction R03220 or R06895. No gene is listed for this step.
9. Protoporphyrinogen IX <=> Protoporphyrin. Protoporphyrinogen IX + 3 Oxygen <=> Protoporphyrin + 3 Hydrogen peroxide (R03222, EC 1.3.3.4). Catalysed by protoporphyrinogen/coproporphyrinogen III oxidase: CP258_01490.
10. Protoporphyrin <=> Heme. Protoporphyrin + Fe2+ <=> Heme + 2 H+ (R00310, EC 4.98.1.1). Catalysed by protoporphyrin/coproporphyrin ferrochelatase: CP258_05580.

Riboflavin biosynthesis, plants and bacteria, GTP => riboflavin/FMN/FAD (module M00125, partly present):
1. GTP <=> 2,5-Diamino-6-(5-phospho-D-ribosylamino)pyrimidin-4(3H)-one. GTP + 4 H2O <=> Formate + 2,5-Diamino-6-(5-phospho-D-ribosylamino)pyrimidin-4(3H)-one + 2 Orthophosphate (R00425, EC 3.5.4.25). Catalysed by 3,4-dihydroxy 2-butanone 4-phosphate synthase / GTP cyclohydrolase II: CP258_05780.
2. 2,5-Diamino-6-(5-phospho-D-ribosylamino)pyrimidin-4(3H)-one <=> 5-Amino-6-(5'-phosphoribosylamino)uracil. 2,5-Diamino-6-(5-phospho-D-ribosylamino)pyrimidin-4(3H)-one + H2O <=> 5-Amino-6-(5'-phosphoribosylamino)uracil + Ammonia (R03459, EC 3.5.4.26). Catalysed by diaminohydroxyphosphoribosylaminopyrimidine deaminase / 5-amino-6-(5-phosphoribosylamino)uracil reductase: ribD (CP258_05790).
3. 5-Amino-6-(5'-phosphoribosylamino)uracil <=> 5-Amino-6-(5'-phospho-D-ribitylamino)uracil. 5-Amino-6-(5'-phospho-D-ribitylamino)uracil + NADP+ <=> 5-Amino-6-(5'-phosphoribosylamino)uracil + NADPH + H+ (R03458, EC 1.1.1.193). Catalysed by diaminohydroxyphosphoribosylaminopyrimidine deaminase / 5-amino-6-(5-phosphoribosylamino)uracil reductase: ribD.
4. 5-Amino-6-(5'-phospho-D-ribitylamino)uracil <=> 5-Amino-6-(1-D-ribitylamino)uracil. Reaction R07280. No gene is listed for this step.
5. New starting compound: D-Ribulose 5-phosphate <=> L-3,4-Dihydroxybutan-2-one 4-phosphate. D-Ribulose 5-phosphate <=> L-3,4-Dihydroxybutan-2-one 4-phosphate + Formate (R07281, EC 4.1.99.12). Catalysed by 3,4-dihydroxy 2-butanone 4-phosphate synthase / GTP cyclohydrolase II: CP258_05780.
6. 5-Amino-6-(1-D-ribitylamino)uracil + L-3,4-Dihydroxybutan-2-one 4-phosphate <=> 6,7-Dimethyl-8-(D-ribityl)lumazine. 5-Amino-6-(1-D-ribitylamino)uracil + L-3,4-Dihydroxybutan-2-one 4-phosphate <=> 6,7-Dimethyl-8-(D-ribityl)lumazine + 2 H2O + Orthophosphate (R04457, EC 2.5.1.78). Catalysed by 6,7-dimethyl-8-ribityllumazine synthase: CP258_05775.
7. 6,7-Dimethyl-8-(D-ribityl)lumazine <=> Riboflavin. 2 6,7-Dimethyl-8-(D-ribityl)lumazine <=> Riboflavin + 5-Amino-6-(1-D-ribitylamino)uracil (R00066, EC 2.5.1.9). Catalysed by riboflavin synthase: CP258_05785.
8. Riboflavin <=> FMN. ATP + Riboflavin <=> ADP + FMN (R00549, EC 2.7.1.26). Catalysed by riboflavin kinase / FMN adenylyltransferase: CP258_06595.
9. FMN <=> FAD. ATP + FMN <=> Diphosphate + FAD (R00161, EC 2.7.7.2). Catalysed by riboflavin kinase / FMN adenylyltransferase: CP258_06595.

Reductive citrate cycle (Arnon-Buchanan cycle) (module M00173, partly present):
1. Acetyl-CoA <=> Pyruvate. Reaction R01196 or R10866. No gene is listed for this step.
2. Pyruvate <=> Phosphoenolpyruvate. Reaction R00199 or R00206. No gene is listed for this step.
3. Phosphoenolpyruvate <=> Oxaloacetate. Orthophosphate + Oxaloacetate <=> H2O + Phosphoenolpyruvate + CO2 (R00345, EC 4.1.1.31). Catalysed by phosphoenolpyruvate carboxylase: CP258_05730.
  Alternative to steps 2-3: Pyruvate <=> Oxaloacetate. ATP + Pyruvate + HCO3- <=> ADP + Orthophosphate + Oxaloacetate (R00344, EC 6.4.1.1). Catalysed by pyruvate carboxylase: CP258_02550.
4. Oxaloacetate <=> (S)-Malate. Reaction R00342 (CP258_08135), as in step 10 of module M00009.
5. (S)-Malate <=> Fumarate. Reaction R01082 (CP258_03855), as in step 9 of module M00009.
6. Fumarate <=> Succinate. Reaction R02164 (sdhA, CP258_01315, CP258_01305), as in step 8 of module M00009.
7. Succinate <=> Succinyl-CoA. Reaction R00405. No gene is listed for this step.
8. Succinyl-CoA <=> 2-Oxoglutarate. Reaction R01197. No gene is listed for this step.
9. 2-Oxoglutarate <=> Isocitrate. Reaction R00267 (CP258_02465), as in step 3 of module M00009.
10. Isocitrate <=> cis-Aconitate. Reaction R01900 (acnA), as in step 2 of module M00009.
11. cis-Aconitate <=> Citrate. Reaction R01325 (acnA), as in step 2 of module M00009.
12. Citrate <=> (3S)-Citryl-CoA. Reaction R01322. No gene is listed for this step.
13. (3S)-Citryl-CoA <=> Oxaloacetate + Acetyl-CoA. Reaction R00354. No gene is listed for this step.

Menaquinone biosynthesis, chorismate (+ polyprenyl-PP) => menaquinol (module M00116, partly present):
1. Chorismate <=> Isochorismate (R01717, EC 5.4.4.2). Catalysed by isochorismate synthase: CP258_04685.
2. Isochorismate <=> 2-Succinyl-5-enolpyruvyl-6-hydroxy-3-cyclohexene-1-carboxylate. Isochorismate + 2-Oxoglutarate <=> 2-Succinyl-5-enolpyruvyl-6-hydroxy-3-cyclohexene-1-carboxylate + CO2 (R08165, EC 2.2.1.9). Catalysed by 2-succinyl-5-enolpyruvyl-6-hydroxy-3-cyclohexene-1-carboxylate synthase: CP258_01585.
3. 2-Succinyl-5-enolpyruvyl-6-hydroxy-3-cyclohexene-1-carboxylate <=> (1R,6R)-6-Hydroxy-2-succinylcyclohexa-2,4-diene-1-carboxylate. Reaction R08166. No gene is listed for this step.
4. (1R,6R)-6-Hydroxy-2-succinylcyclohexa-2,4-diene-1-carboxylate <=> 2-Succinylbenzoate. 2-Succinylbenzoate + H2O <=> (1R,6R)-6-Hydroxy-2-succinylcyclohexa-2,4-diene-1-carboxylate (R04031, EC 4.2.1.113). Catalysed by o-succinylbenzoate synthase: CP258_01580.
5. 2-Succinylbenzoate <=> 2-Succinylbenzoyl-CoA. ATP + 2-Succinylbenzoate + CoA <=> AMP + Diphosphate + 2-Succinylbenzoyl-CoA (R04030, EC 6.2.1.26). Catalysed by o-succinylbenzoate---CoA ligase: CP258_01565.
6. 2-Succinylbenzoyl-CoA <=> 1,4-Dihydroxy-2-naphthoyl-CoA. 2-Succinylbenzoyl-CoA <=> 1,4-Dihydroxy-2-naphthoyl-CoA + H2O (R07263, EC 4.1.3.36). Catalysed by naphthoate synthase: CP258_01570.
7. 1,4-Dihydroxy-2-naphthoyl-CoA <=> 1,4-Dihydroxy-2-naphthoate. Reaction R07262. No gene is listed for this step.
8. 1,4-Dihydroxy-2-naphthoate + all-trans-Polyprenyl diphosphate <=> Demethylmenaquinol. all-trans-Polyprenyl diphosphate + 1,4-Dihydroxy-2-naphthoate <=> Demethylmenaquinol + Diphosphate + CO2 (R10757, EC 2.5.1.74). Catalysed by 1,4-dihydroxy-2-naphthoate polyprenyltransferase: CP258_01560.
9. Demethylmenaquinol <=> Menaquinol. Demethylmenaquinol + S-Adenosyl-L-methionine <=> Menaquinol + S-Adenosyl-L-homocysteine (R09736, EC 2.1.1.163). Catalysed by demethylmenaquinone methyltransferase / 2-methoxy-6-polyprenyl-1,4-benzoquinol methylase: CP258_01600.

Methionine biosynthesis, aspartate => homoserine => methionine (module M00017, partly present):
1. L-Aspartate <=> 4-Phospho-L-aspartate. Reaction R00480 (CP258_00965), as in step 1 of module M00016.
2. 4-Phospho-L-aspartate <=> L-Aspartate 4-semialdehyde. Reaction R02291 (CP258_00975), as in step 2 of module M00016.
3. L-Aspartate 4-semialdehyde <=> L-Homoserine. Reaction R01773 (CP258_04345), as in step 3 of module M00018. Alternatively: Reaction R01775 (CP258_04345), as in step 3 of module M00018.
4. L-Homoserine <=> O-Succinyl-L-homoserine. Succinyl-CoA + L-Homoserine <=> CoA + O-Succinyl-L-homoserine (R01777, EC 2.3.1.46). Catalysed by homoserine O-acetyltransferase/O-succinyltransferase: CP258_02425.
5. O-Succinyl-L-homoserine <=> L-Cystathionine. Reaction R03260. No gene is listed for this step.
6. From the product of step 3: L-Homoserine <=> O-Phospho-L-homoserine. Reaction R01771 (CP258_04350), as in step 4 of module M00018.
7. O-Phospho-L-homoserine <=> L-Cystathionine. Reaction R13363. No gene is listed for this step.
8. L-Cystathionine <=> L-Homocysteine. Reaction R01286. No gene is listed for this step.
9. L-Homocysteine <=> L-Methionine. 5-Methyltetrahydrofolate + L-Homocysteine <=> Tetrahydrofolate + L-Methionine (R00946, EC 2.1.1.13). Catalysed by 5-methyltetrahydrofolate--homocysteine methyltransferase: metH (CP258_05450).

De novo pyrimidine biosynthesis, glutamine (+ PRPP) => UMP (module M00051, partly present):
1. L-Glutamine <=> Carbamoyl phosphate. 2 ATP + L-Glutamine + HCO3- + H2O <=> 2 ADP + Orthophosphate + L-Glutamate + Carbamoyl phosphate (R00575, EC 6.3.5.5). Catalysed by carbamoyl-phosphate synthase large subunit: carB (CP258_05855); carbamoyl-phosphate synthase small subunit: carA (CP258_05860).
2. Carbamoyl phosphate <=> N-Carbamoyl-L-aspartate. Carbamoyl phosphate + L-Aspartate <=> Orthophosphate + N-Carbamoyl-L-aspartate (R01397, EC 2.1.3.2). Catalysed by aspartate carbamoyltransferase catalytic subunit: CP258_05870.
3. N-Carbamoyl-L-aspartate <=> (S)-Dihydroorotate. (S)-Dihydroorotate + H2O <=> N-Carbamoyl-L-aspartate (R01993, EC 3.5.2.3). Catalysed by dihydroorotase: CP258_05865.
4. (S)-Dihydroorotate <=> Orotate. (S)-Dihydroorotate + Quinone <=> Orotate + Hydroquinone (R01868, EC 1.3.5.2). Catalysed by dihydroorotate dehydrogenase: CP258_05480.
5. Orotate + 5-Phospho-alpha-D-ribose 1-diphosphate <=> Orotidine 5'-phosphate. Orotidine 5'-phosphate + Diphosphate <=> Orotate + 5-Phospho-alpha-D-ribose 1-diphosphate (R01870, EC 2.4.2.10). Catalysed by orotate phosphoribosyltransferase: CP258_09645.
6. Orotidine 5'-phosphate <=> UMP. Orotidine 5'-phosphate <=> UMP + CO2 (R00965, EC 4.1.1.23). Catalysed by orotidine-5'-phosphate decarboxylase: pyrF (CP258_05850).

Denitrification, nitrate => nitrogen (module M00529, partly present):
1. Nitrate <=> Nitrite. Reaction R00798 (CP258_01975, narH, narI), as in step 1 of module M00530.
2. Nitrite <=> Nitric oxide. Nitric oxide + H2O + Ferricytochrome c <=> Nitrite + Ferrocytochrome c + H+ (R00783, EC 1.7.2.1). Catalysed by nitrite reductase (NO-forming): CP258_02945. Alternatively: Nitric oxide + H2O + Oxidized azurin <=> Nitrite + Reduced azurin + H+ (R00785, EC 1.7.2.1). Catalysed by nitrite reductase (NO-forming): CP258_02945.
3. Nitric oxide <=> Nitrous oxide. 2 Nitric oxide + 2 Ferrocytochrome c + 2 H+ <=> Nitrous oxide + 2 Ferricytochrome c + H2O (R00294, EC 1.7.2.5). Catalysed by nitric oxide reductase subunit B: CP258_00745.
4. Nitrous oxide <=> Nitrogen. Reaction R02804. No gene is listed for this step.

Fatty acid biosynthesis, initiation (module M00082, partly present):
1. Acetyl-CoA <=> Malonyl-CoA. ATP + Acetyl-CoA + HCO3- <=> ADP + Orthophosphate + Malonyl-CoA (R00742, EC 6.4.1.2). Catalysed by acetyl-CoA/propionyl-CoA/long-chain acyl-CoA carboxylase, biotin carboxylase, biotin carboxyl carrier protein: CP258_02565.
2. Malonyl-CoA <=> Malonyl-[acyl-carrier protein]. Malonyl-CoA + Acyl-carrier protein <=> CoA + Malonyl-[acyl-carrier protein] (R01626, EC 2.3.1.-). Catalysed by fatty acid synthase, bacteria type: CP258_08415.
3. From the substrate of step 1: Acetyl-CoA <=> Acetyl-[acyl-carrier protein]. Acetyl-CoA + Acyl-carrier protein <=> CoA + Acetyl-[acyl-carrier protein] (R01624, EC 2.3.1.-). Catalysed by fatty acid synthase, bacteria type: CP258_08415.
4. Acetyl-[acyl-carrier protein] + Malonyl-[acyl-carrier protein] <=> Acetoacetyl-[acp]. Reaction R04355 (CP258_08415), as in step 1 of module M00083.

Adenine ribonucleotide degradation, AMP => Urate (module M00958, partly present):
1. AMP <=> IMP. Reaction R00181. No gene is listed for this step.
2. IMP <=> Inosine. IMP + H2O <=> Inosine + Orthophosphate (R01126, EC 3.1.3.5). Catalysed by 5'-nucleotidase: CP258_07680.
3. From the substrate of step 1: AMP <=> Adenosine. AMP + H2O <=> Adenosine + Orthophosphate (R00183, EC 3.1.3.5). Catalysed by 5'-nucleotidase: CP258_07680.
4. Adenosine <=> Inosine. Adenosine + H2O <=> Inosine + Ammonia (R01560, EC 3.5.4.4). Catalysed by adenosine deaminase: CP258_02505; purine-nucleoside/S-methyl-5'-thioadenosine phosphorylase / adenosine deaminase: pgeF (CP258_07185).
5. Inosine <=> Hypoxanthine. Inosine + Orthophosphate <=> Hypoxanthine + alpha-D-Ribose 1-phosphate (R01863, EC 2.4.2.1). Catalysed by purine-nucleoside phosphorylase: deoD (CP258_00925); purine-nucleoside/S-methyl-5'-thioadenosine phosphorylase / adenosine deaminase: pgeF.
6. Hypoxanthine <=> Xanthine. Reaction R01768 or R01769. No gene is listed for this step.
7. Xanthine <=> Urate. Reaction R02103 or R02107. No gene is listed for this step.

Phenylalanine biosynthesis, chorismate => phenylpyruvate => phenylalanine (module M00024, partly present):
1. Chorismate <=> Prephenate (R01715, EC 5.4.99.5). Catalysed by chorismate mutase: CP258_03365.
2. Prephenate <=> Phenylpyruvate. Prephenate <=> Phenylpyruvate + H2O + CO2 (R01373, EC 4.2.1.51). Catalysed by prephenate dehydratase: pheA (CP258_10230).
3. Phenylpyruvate <=> L-Phenylalanine. L-Phenylalanine + 2-Oxoglutarate <=> Phenylpyruvate + L-Glutamate (R00694, EC 2.6.1.9). Catalysed by histidinol-phosphate aminotransferase: hisC, CP258_07045, CP258_07630.

Tyrosine biosynthesis, chorismate => HPP => tyrosine (module M00025, partly present):
1. Chorismate <=> Prephenate. Reaction R01715 (CP258_03365), as in step 1 of module M00024.
2. Prephenate <=> 3-(4-Hydroxyphenyl)pyruvate. Prephenate + NAD+ <=> 3-(4-Hydroxyphenyl)pyruvate + CO2 + NADH + H+ (R01728, EC 1.3.1.12). Catalysed by prephenate dehydrogenase: CP258_00775.
3. 3-(4-Hydroxyphenyl)pyruvate <=> L-Tyrosine. L-Tyrosine + 2-Oxoglutarate <=> 3-(4-Hydroxyphenyl)pyruvate + L-Glutamate (R00734, EC 2.6.1.9). Catalysed by histidinol-phosphate aminotransferase: hisC, CP258_07045, CP258_07630.

Methionine degradation (module M00035, partly present):
1. L-Methionine <=> S-Adenosyl-L-methionine. Orthophosphate + Diphosphate + S-Adenosyl-L-methionine <=> ATP + L-Methionine + H2O (R00177, EC 2.5.1.6). Catalysed by S-adenosylmethionine synthetase: CP258_05820.
2. S-Adenosyl-L-methionine <=> S-Adenosyl-L-homocysteine. Reaction R04858. No gene is listed for this step.
3. S-Adenosyl-L-homocysteine <=> L-Homocysteine. S-Adenosyl-L-homocysteine + H2O <=> Adenosine + L-Homocysteine (R00192, EC 3.13.2.1). Catalysed by adenosylhomocysteinase: CP258_02730.
4. L-Serine + L-Homocysteine <=> L-Cystathionine. L-Serine + L-Homocysteine <=> L-Cystathionine + H2O (R01290, EC 4.2.1.22). Catalysed by cystathionine beta-synthase: CP258_03255.

Pyrimidine ribonucleotide biosynthesis, UMP => UDP/UTP,CDP/CTP (module M00052, partly present):
1. UMP <=> UDP. ATP + UMP <=> ADP + UDP (R00158, EC 2.7.4.22). Catalysed by uridylate kinase: CP258_06780.
2. UDP <=> UTP. ATP + UDP <=> ADP + UTP (R00156, EC 2.7.4.6). Catalysed by nucleoside-diphosphate kinase: CP258_08110.
3. UTP <=> CTP. Reaction R00571 or R00573. No gene is listed for this step.
4. CTP <=> CDP. ATP + CDP <=> ADP + CTP (R00570, EC 2.7.4.6). Catalysed by nucleoside-diphosphate kinase: CP258_08110.

Pantothenate biosynthesis, valine/L-aspartate => pantothenate (module M00119, partly present):
1. L-Valine <=> 3-Methyl-2-oxobutanoic acid. Reaction R01214 (CP258_07400), as in step 5 of module M00019.
2. 3-Methyl-2-oxobutanoic acid <=> 2-Dehydropantoate. Reaction R01226. No gene is listed for this step.
3. 2-Dehydropantoate <=> (R)-Pantoate. (R)-Pantoate + NADP+ <=> 2-Dehydropantoate + NADPH + H+ (R02472, EC 1.1.1.169). Catalysed by 2-dehydropantoate 2-reductase: CP258_03940.
4. New starting compound: L-Aspartate <=> beta-Alanine. Reaction R00489. No gene is listed for this step.
5. (R)-Pantoate + beta-Alanine <=> Pantothenate. ATP + (R)-Pantoate + beta-Alanine <=> AMP + Diphosphate + Pantothenate (R02473, EC 6.3.2.1). Catalysed by pantoate--beta-alanine ligase: CP258_09255.

Isoleucine biosynthesis, pyruvate => 2-oxobutanoate (module M00535, partly present):
1. Pyruvate <=> (R)-2-Methylmalate. Reaction R07399. No gene is listed for this step.
2. (R)-2-Methylmalate <=> 2-Methylmaleate. (R)-2-Methylmalate <=> 2-Methylmaleate + H2O (R03896, EC 4.2.1.35). Catalysed by 3-isopropylmalate/(R)-2-methylmalate dehydratase large subunit: leuC; 3-isopropylmalate/(R)-2-methylmalate dehydratase small subunit: leuD.
3. 2-Methylmaleate <=> D-erythro-3-Methylmalate. 2-Methylmaleate + H2O <=> D-erythro-3-Methylmalate (R03898, EC 4.2.1.35). Catalysed by 3-isopropylmalate/(R)-2-methylmalate dehydratase large subunit: leuC; 3-isopropylmalate/(R)-2-methylmalate dehydratase small subunit: leuD.
4. D-erythro-3-Methylmalate <=> 2-Oxobutanoate. 2-Oxobutanoate + CO2 + NADH + H+ <=> D-erythro-3-Methylmalate + NAD+ (R00994, EC 1.1.1.85). Catalysed by 3-isopropylmalate dehydrogenase: CP258_04660.

Trehalose biosynthesis, D-glucose-1P => trehalose (module M00565, partly present):
1. D-Glucose 1-phosphate <=> ADP-glucose. ATP + D-Glucose 1-phosphate <=> Diphosphate + ADP-glucose (R00948, EC 2.7.7.27). Catalysed by glucose-1-phosphate adenylyltransferase: glgC (CP258_04120).
2. ADP-glucose <=> Amylose. Reaction R02421. No gene is listed for this step.
3. Amylose <=> Starch (R02110, EC 2.4.1.18). Catalysed by 1,4-alpha-glucan branching enzyme: glgB (CP258_04465).
4. Starch <=> Maltodextrin. Starch + n H2O <=> (n+1) Maltodextrin (R11261, EC 3.2.1.68). Catalysed by isoamylase: glgX (CP258_07075).
5. Maltodextrin <=> 1-alpha-D-[(1->4)-alpha-D-Glucosyl](n-1)-alpha-D-glucopyranoside. Reaction R01824. No gene is listed for this step.
6. 1-alpha-D-[(1->4)-alpha-D-Glucosyl](n-1)-alpha-D-glucopyranoside <=> alpha,alpha-Trehalose. Reaction R11256. No gene is listed for this step.

Guanine ribonucleotide degradation, GMP => Urate (module M00959, partly present):
1. GMP <=> Guanosine. GMP + H2O <=> Guanosine + Orthophosphate (R01227, EC 3.1.3.5). Catalysed by 5'-nucleotidase: CP258_07680.
2. Guanosine <=> Guanine. Guanosine + Orthophosphate <=> Guanine + alpha-D-Ribose 1-phosphate (R02147, EC 2.4.2.1). Catalysed by purine-nucleoside phosphorylase: deoD; purine-nucleoside/S-methyl-5'-thioadenosine phosphorylase / adenosine deaminase: pgeF.
3. Guanine <=> Xanthine. Reaction R01676. No gene is listed for this step.
4. Xanthine <=> Urate. Reaction R02103 or R02107. No gene is listed for this step.

Further reactions:
  Propenoyl-CoA <=> Propanoyl-CoA. Propanoyl-CoA + NADP+ <=> Propenoyl-CoA + NADPH + H+ (R00919, EC 1.3.1.-). Catalysed by acrylyl-CoA reductase (NADPH): CP258_08320.
  (2S)-Ethylmalonyl-CoA <=> (2R)-Ethylmalonyl-CoA (R09979, EC 5.1.99.1). Catalysed by methylmalonyl-CoA/ethylmalonyl-CoA epimerase: mce.
  2-Oxoglutarate <=> L-Glutamate. L-Glutamate + NADP+ + H2O <=> 2-Oxoglutarate + Ammonia + NADPH + H+ (R00248, EC 1.4.1.4). Catalysed by glutamate dehydrogenase (NADP+): CP258_06945.
  D-Erythrose 4-phosphate + Glycerone phosphate <=> Sedoheptulose 1,7-bisphosphate. Sedoheptulose 1,7-bisphosphate <=> Glycerone phosphate + D-Erythrose 4-phosphate (R01829, EC 4.1.2.13). Catalysed by fructose-bisphosphate aldolase, class II: fbaA.
  5'-Methylthioadenosine <=> S-Methyl-5-thio-D-ribose 1-phosphate. 5'-Methylthioadenosine + Orthophosphate <=> Adenine + S-Methyl-5-thio-D-ribose 1-phosphate (R01402, EC 2.4.2.28). Catalysed by purine-nucleoside/S-methyl-5'-thioadenosine phosphorylase / adenosine deaminase: pgeF.
  Cobalt-sirohydrochlorin <=> Cobalt-factor III. Cobalt-sirohydrochlorin + S-Adenosyl-L-methionine <=> Cobalt-factor III + S-Adenosyl-L-homocysteine (R05808, EC 2.1.1.151). Catalysed by precorrin-2 C20-methyltransferase / precorrin-3B C17-methyltransferase: cobJ.
  Cobalt-precorrin 4 <=> Cobalt-precorrin 5A. Cobalt-precorrin 4 + S-Adenosyl-L-methionine <=> Cobalt-precorrin 5A + S-Adenosyl-L-homocysteine (R05810, EC 2.1.1.271). Catalysed by precorrin-4/cobalt-precorrin-4 C11-methyltransferase: cobM.
  Cobalt-precorrin 6 <=> Cobalt-dihydro-precorrin 6. Cobalt-precorrin 6 + NADH + H+ <=> Cobalt-dihydro-precorrin 6 + NAD+ (R05812, EC 1.3.1.106). Catalysed by precorrin-6A/cobalt-precorrin-6A reductase: CP258_05330.
